SRR9222053.asm1 (Gibbons-Lab/2021_microbiome_course_data): Transport, Inner Membrane (part 1 of 2)
Organism: an organism or community that the file does not name
153 reactions and 92 genes.
The model file names no subsystems; reactions are grouped by the subsystem or pathway that their identifiers have in BiGG, VMH, KEGG or MetaCyc, so a group may be only a fragment of its pathway.

reaction | equation | compartment | EC | gene rule | PMID
1,2 diacylglycerol transport via flipping (periplasm to cytoplasm, n-C12:0) | 1,2-Diacyl-sn-glycerol (didodecanoyl, n-C12:0) [periplasm] => 1,2-Diacyl-sn-glycerol (didodecanoyl, n-C12:0) [cytosol] | several | - | - | -
1,2 diacylglycerol transport via flipping (periplasm to cytoplasm, n-C14:0) | 1,2-Diacyl-sn-glycerol (ditetradecanoyl, n-C14:0) [periplasm] => 1,2-Diacyl-sn-glycerol (ditetradecanoyl, n-C14:0) [cytosol] | several | - | - | -
1,2 diacylglycerol transport via flipping (periplasm to cytoplasm, n-C16:0) | 1,2-Diacyl-sn-glycerol (dihexadecanoyl, n-C16:0) [periplasm] => 1,2-Diacyl-sn-glycerol (dihexadecanoyl, n-C16:0) [cytosol] | several | - | - | -
1,2 diacylglycerol transport via flipping (periplasm to cytoplasm, n-C16:1) | 1,2-Diacyl-sn-glycerol (dihexadec-9-enoyl, n-C16:1) [periplasm] => 1,2-Diacyl-sn-glycerol (dihexadec-9-enoyl, n-C16:1) [cytosol] | several | - | - | -
1,2 diacylglycerol transport via flipping (periplasm to cytoplasm, n-C18:0) | 1,2-Diacyl-sn-glycerol (dioctadecanoyl, n-C18:0) [periplasm] => 1,2-Diacyl-sn-glycerol (dioctadecanoyl, n-C18:0) [cytosol] | several | - | - | -
1,2 diacylglycerol transport via flipping (periplasm to cytoplasm, n-C18:1) | 1,2-Diacyl-sn-glycerol (dioctadec-11-enoyl, n-C18:1) [periplasm] => 1,2-Diacyl-sn-glycerol (dioctadec-11-enoyl, n-C18:1) [cytosol] | several | - | - | -
1,4-alpha-D-glucan transport via ABC system (periplasm) | 1,4-alpha-D-glucan [periplasm] + ATP [cytosol] + H2O [cytosol] => 1,4-alpha-D-glucan [cytosol] + ADP [cytosol] + H+ [cytosol] + Phosphate [cytosol] | several | - | k141_295_69 and k141_484_16 | -
2-Acyl-sn-glycero-3-phosphatidate (n-C12:0) transporter via facilitated diffusion (periplasm) | 2-dodecanoyl-sn-glycerol 3-phosphate [periplasm] => 2-dodecanoyl-sn-glycerol 3-phosphate [cytosol] | several | - | - | -
2-Acyl-sn-glycero-3-phosphatidate (n-C14:1) transporter via facilitated diffusion (periplasm) | 2-tetradec-7-enoyl-sn-glycerol 3-phosphate [periplasm] => 2-tetradec-7-enoyl-sn-glycerol 3-phosphate [cytosol] | several | - | - | -
2-Acyl-sn-glycero-3-phosphatidate (n-C16:1) transporter via facilitated diffusion (periplasm) | 2-hexadec-9-enoyl-sn-glycerol 3-phosphate [periplasm] => 2-hexadec-9-enoyl-sn-glycerol 3-phosphate [cytosol] | several | - | - | -
2-Acyl-sn-glycero-3-phosphoethanolamine (n-C12:0) transporter via facilitated diffusion (periplasm) | 2-Acyl-sn-glycero-3-phosphoethanolamine (n-C12:0) [periplasm] => 2-Acyl-sn-glycero-3-phosphoethanolamine (n-C12:0) [cytosol] | several | - | - | -
2-Acyl-sn-glycero-3-phosphoethanolamine (n-C14:0) transporter via facilitated diffusion (periplasm) | 2-Acyl-sn-glycero-3-phosphoethanolamine (n-C14:0) [periplasm] => 2-Acyl-sn-glycero-3-phosphoethanolamine (n-C14:0) [cytosol] | several | - | - | -
2-Acyl-sn-glycero-3-phosphoethanolamine (n-C14:1) transporter via facilitated diffusion (periplasm) | 2-Acyl-sn-glycero-3-phosphoethanolamine (n-C14:1) [periplasm] => 2-Acyl-sn-glycero-3-phosphoethanolamine (n-C14:1) [cytosol] | several | - | - | -
2-Acyl-sn-glycero-3-phosphoethanolamine (n-C16:0) transporter via facilitated diffusion (periplasm) | 2-Acyl-sn-glycero-3-phosphoethanolamine (n-C16:0) [periplasm] => 2-Acyl-sn-glycero-3-phosphoethanolamine (n-C16:0) [cytosol] | several | - | - | -
2-Acyl-sn-glycero-3-phosphoethanolamine (n-C16:1) transporter via facilitated diffusion (periplasm) | 2-Acyl-sn-glycero-3-phosphoethanolamine (n-C16:1) [periplasm] => 2-Acyl-sn-glycero-3-phosphoethanolamine (n-C16:1) [cytosol] | several | - | - | -
2-Acyl-sn-glycero-3-phosphoethanolamine (n-C18:0) transporter via facilitated diffusion (periplasm) | 2-Acyl-sn-glycero-3-phosphoethanolamine (n-C18:0) [periplasm] => 2-Acyl-sn-glycero-3-phosphoethanolamine (n-C18:0) [cytosol] | several | - | - | -
2-Acyl-sn-glycero-3-phosphoethanolamine (n-C18:1) transporter via facilitated diffusion (periplasm) | 2-Acyl-sn-glycero-3-phosphoethanolamine (n-C18:1) [periplasm] => 2-Acyl-sn-glycero-3-phosphoethanolamine (n-C18:1) [cytosol] | several | - | - | -
2-Acyl-sn-glycero-3-phosphoglycerol (n-C12:0) transporter via facilitated diffusion (periplasm) | 2-Acyl-sn-glycero-3-phosphoglycerol (n-C12:0) [periplasm] => 2-Acyl-sn-glycero-3-phosphoglycerol (n-C12:0) [cytosol] | several | - | - | -
2-Acyl-sn-glycero-3-phosphoglycerol (n-C14:1) transporter via facilitated diffusion (periplasm) | 2-Acyl-sn-glycero-3-phosphoglycerol (n-C14:1) [periplasm] => 2-Acyl-sn-glycero-3-phosphoglycerol (n-C14:1) [cytosol] | several | - | - | -
N-Acetyl-D-glucosamine transport via PEP:Pyr PTS  (periplasm) | N-Acetyl-D-glucosamine [periplasm] + Phosphoenolpyruvate [cytosol] => N-Acetyl-D-glucosamine 6-phosphate [cytosol] + Pyruvate [cytosol] | several | - | k141_568_68 or (k141_568_68 and k141_693_87) | -
N-acetyl-D-mannosamine transport via PTS  (periplasm) | N-Acetyl-D-mannosamine [periplasm] + Phosphoenolpyruvate [cytosol] => N-Acetyl-D-mannosamine 6-phosphate [cytosol] + Pyruvate [cytosol] | several | - | (k141_76_17 and k141_76_18 and k141_76_19) or (k141_693_87 and k141_76_17 and k141_76_18 and k141_76_19) | -
Adenine transport via proton symport (reversible) (periplasm) | Adenine [periplasm] + H+ [periplasm] => Adenine [cytosol] + H+ [cytosol] | several | - | k141_76_22 | -
D-alanyl-D-alanine (DalaDala) transport via ABC system (periplasm) | D-Alanyl-D-alanine [periplasm] + ATP [cytosol] + H2O [cytosol] => ADP [cytosol] + D-Alanyl-D-alanine [cytosol] + H+ [cytosol] + Phosphate [cytosol] | several | - | (k141_395_20 and k141_395_21) or (k141_395_21 and k141_564_216) or (k141_395_22 and k141_395_23) or (k141_395_22 and k141_564_59) or (k141_395_22 and k141_672_98) or (k141_395_19 and k141_395_22 and k141_395_23) or (k141_395_20 and k141_395_21 and k141_564_216) | -
L-alanine transport via ABC system (periplasm) | L-Alanine [periplasm] + ATP [cytosol] + H2O [cytosol] => ADP [cytosol] + L-Alanine [cytosol] + H+ [cytosol] + Phosphate [cytosol] | several | - | k141_568_1 and k141_568_2 and k141_568_3 and k141_568_4 | -
L-alanine transport in via proton symport (periplasm) | L-Alanine [periplasm] + H+ [periplasm] => L-Alanine [cytosol] + H+ [cytosol] | several | - | k141_76_46 | -
L-alanine transport in via sodium symport (periplasm) | L-Alanine [periplasm] + Sodium [periplasm] => L-Alanine [cytosol] + Sodium [cytosol] | several | - | k141_177_86 | -
D-allose transport via ABC system (periplasm) | D-Allose [periplasm] + ATP [cytosol] + H2O [cytosol] => ADP [cytosol] + D-Allose [cytosol] + H+ [cytosol] + Phosphate [cytosol] | several | - | k141_672_175 | -
Arbutin transport via PEP:Pyr PTS (periplasm) | Arbutin [periplasm] + Phosphoenolpyruvate [cytosol] => Arbutin 6-phosphate [cytosol] + Pyruvate [cytosol] | several | - | k141_693_87 or (k141_177_2 and k141_693_87) or (k141_177_65 and k141_693_87) | -
L-arabinose transport via ABC system (periplasm) | L-Arabinose [periplasm] + ATP [cytosol] + H2O [cytosol] => ADP [cytosol] + L-Arabinose [cytosol] + H+ [cytosol] + Phosphate [cytosol] | several | 3.6.3.17 | k141_672_175 | -
L-arginine transport via ABC system (periplasm) | L-Arginine [periplasm] + ATP [cytosol] + H2O [cytosol] => ADP [cytosol] + L-Arginine [cytosol] + H+ [cytosol] + Phosphate [cytosol] | several | 3.6.3.21 | k141_395_7 or k141_568_29 or k141_672_196 or (k141_395_7 and k141_564_44) or (k141_568_29 and k141_672_197) or (k141_672_196 and k141_672_197) or (k141_193_34 and k141_395_8 and k141_564_42) or (k141_564_44 and k141_568_96 and k141_672_196) | -
L-asparagine reversible transport via proton symport (periplasm) | L-Asparagine [periplasm] + H+ [periplasm] => L-Asparagine [cytosol] + H+ [cytosol] | several | - | k141_177_29 | -
L-aspartate transport via ABC system (periplasm) | L-Aspartate [periplasm] + ATP [cytosol] + H2O [cytosol] => ADP [cytosol] + L-Aspartate [cytosol] + H+ [cytosol] + Phosphate [cytosol] | several | 3.6.3.21 | k141_672_196 or (k141_395_8 and k141_564_44 and k141_564_80) or (k141_395_8 and k141_564_44 and k141_672_196) or (k141_395_8 and k141_564_44 and k141_672_201) or (k141_564_43 and k141_564_44 and k141_564_80) or (k141_564_44 and k141_564_80 and k141_693_149) or (k141_564_44 and k141_672_196 and k141_693_149) | -
Beta-alanine transport in via proton symport (periplasm) | Beta-Alanine [periplasm] + H+ [periplasm] => Beta-Alanine [cytosol] + H+ [cytosol] | several | - | k141_76_46 | -
Benzyl alcohol transport in via proton symport (periplasm) | Benzyl alcohol [periplasm] + H+ [periplasm] => Benzyl alcohol [cytosol] + H+ [cytosol] | several | - | - | -
Calcium transport via ABC system (periplasm) | ATP [cytosol] + Calcium [periplasm] + H2O [cytosol] => ADP [cytosol] + Calcium [cytosol] + H+ [cytosol] + Phosphate [cytosol] | several | 3.6.3.8 | k141_177_222 or k141_332_19 | -
Cellobiose transport via PEPPyr PTS | Cellobiose [extracellular space] + Phosphoenolpyruvate [cytosol] => 6-Phospho-beta-D-glucosyl-(1,4)-D-glucose [cytosol] + Pyruvate [cytosol] | several | - | k141_693_87 or (k141_693_86 and k141_693_87) or (k141_672_140 and k141_672_141 and k141_693_87) or (k141_672_141 and k141_693_86 and k141_693_87) or (k141_672_140 and k141_672_141 and k141_693_86 and k141_693_87) | -
L-Cysteinylglycine (Cys-Gly) transport via ABC system (periplasm) | ATP [cytosol] + Cys Gly [periplasm] + H2O [cytosol] => ADP [cytosol] + Cys Gly [cytosol] + H+ [cytosol] + Phosphate [cytosol] | several | - | (k141_395_22 and k141_395_23) or (k141_395_22 and k141_564_59) or (k141_395_22 and k141_672_98) or (k141_395_19 and k141_395_22 and k141_395_23) | -
Chitobiose transport via PEP:Pyr PTS (periplasm) | N,N'-diacetylchitobiose [periplasm] + Phosphoenolpyruvate [cytosol] => Diacetylchitobiose-6-phosphate [cytosol] + Pyruvate [cytosol] | several | - | k141_693_87 or (k141_672_140 and k141_672_141 and k141_693_87) | -
CO2 transporter via diffusion (periplasm) | CO2 [periplasm] <=> CO2 [cytosol] | several | - | none (spontaneous) | -
Copper transport via ABC system (periplasm) | ATP [cytosol] + Copper [periplasm] + H2O [cytosol] => ADP [cytosol] + Copper [cytosol] + H+ [cytosol] + Phosphate [cytosol] | several | 3.6.3.4 | k141_177_68 or (k141_564_214 and k141_564_215 and k141_564_63) | -
D-alanine transport via ABC peptide transporter | D-Alanine [periplasm] + ATP [cytosol] + H2O [cytosol] => ADP [cytosol] + D-Alanine [cytosol] + H+ [cytosol] + Phosphate [cytosol] | several | - | k141_568_1 and k141_568_2 and k141_568_3 and k141_568_4 | -
D-alanine transport in via proton symport (periplasm) | D-Alanine [periplasm] + H+ [periplasm] => D-Alanine [cytosol] + H+ [cytosol] | several | - | k141_76_46 | -
D-serine transport in via proton symport (periplasm) | H+ [periplasm] + D-Serine [periplasm] => H+ [cytosol] + D-Serine [cytosol] | several | - | k141_76_46 | -
Fatty-acid--CoA ligase (butanoate transport via vectoral Co-A coupling) | ATP [cytosol] + Butyrate (n-C4:0) [periplasm] + CoA [cytosol] + H+ [periplasm] => AMP [cytosol] + Butanoyl-CoA [cytosol] + H+ [cytosol] + Diphosphate [cytosol] | several | - | k141_295_58 | -
Enterochelin transport2 via ABC system periplasm | ATP [cytosol] + Enterochelin [cytosol] + H2O [cytosol] => ADP [cytosol] + Enterochelin [periplasm] + H+ [cytosol] + Phosphate [cytosol] | several | - | k141_665_129 or k141_672_182 | -
Fructose transport via PEP:Pyr PTS (f6p generating) (periplasm) | D-Fructose [periplasm] + Phosphoenolpyruvate [cytosol] => D-Fructose 6-phosphate [cytosol] + Pyruvate [cytosol] | several | - | (k141_76_17 and k141_76_18 and k141_76_19) or (k141_693_87 and k141_76_17 and k141_76_18 and k141_76_19) | -
D-fructose transport via PEP:Pyr PTS (periplasm) | D-Fructose [periplasm] + Phosphoenolpyruvate [cytosol] => D-Fructose 1-phosphate [cytosol] + Pyruvate [cytosol] | several | - | k141_554_22 or (k141_554_22 and k141_693_87) | -
D-galactose transport via ABC system (periplasm) | ATP [cytosol] + D-Galactose [periplasm] + H2O [cytosol] => ADP [cytosol] + D-Galactose [cytosol] + H+ [cytosol] + Phosphate [cytosol] | several | 3.6.3.17 | k141_672_104 or k141_672_175 | -
D-glucosamine transport via PEP:Pyr PTS (periplasm) | D-Glucosamine [periplasm] + Phosphoenolpyruvate [cytosol] => D-Glucosamine 6-phosphate [cytosol] + Pyruvate [cytosol] | several | - | (k141_76_17 and k141_76_18 and k141_76_19) or (k141_693_87 and k141_76_17 and k141_76_18 and k141_76_19) | -
D-glucose transport via ABC system (periplasm) | ATP [cytosol] + D-Glucose [periplasm] + H2O [cytosol] => ADP [cytosol] + D-Glucose [cytosol] + H+ [cytosol] + Phosphate [cytosol] | several | 3.6.3.17 | k141_484_16 or k141_672_175 | -
D-glucose transport via PEP:Pyr PTS (periplasm) | D-Glucose [periplasm] + Phosphoenolpyruvate [cytosol] => D-Glucose 6-phosphate [cytosol] + Pyruvate [cytosol] | several | - | k141_568_68 or k141_693_87 or (k141_568_68 and k141_693_87) or (k141_76_17 and k141_76_18 and k141_76_19) or (k141_693_87 and k141_76_17 and k141_76_18 and k141_76_19) | -
L-glutamine transport via ABC system (periplasm) | ATP [cytosol] + L-Glutamine [periplasm] + H2O [cytosol] => ADP [cytosol] + L-Glutamine [cytosol] + H+ [cytosol] + Phosphate [cytosol] | several | 3.6.3.21 | (k141_395_8 and k141_672_196) or (k141_672_196 and k141_672_197) | -
4-aminobutyrate/glutamate antiport (periplasm) | 4-Aminobutanoate [cytosol] + L-Glutamate [periplasm] <=> 4-Aminobutanoate [periplasm] + L-Glutamate [cytosol] | several | - | - | -
L-glutamate transport via ABC system (periplasm) | ATP [cytosol] + L-Glutamate [periplasm] + H2O [cytosol] => ADP [cytosol] + L-Glutamate [cytosol] + H+ [cytosol] + Phosphate [cytosol] | several | 3.6.3.21 | k141_672_196 or (k141_395_8 and k141_564_44 and k141_564_80) or (k141_395_8 and k141_564_44 and k141_672_196) or (k141_395_8 and k141_564_44 and k141_672_201) or (k141_564_43 and k141_564_44 and k141_564_80) or (k141_564_44 and k141_564_80 and k141_693_149) or (k141_564_44 and k141_672_196 and k141_693_149) | -
Sn-Glycerol 3-phosphate transport via ABC system (periplasm) | ATP [cytosol] + Glycerol 3-phosphate [periplasm] + H2O [cytosol] => ADP [cytosol] + Glycerol 3-phosphate [cytosol] + H+ [cytosol] + Phosphate [cytosol] | several | 3.6.3.20 | k141_484_16 and k141_564_206 | -
Glycerol transport via channel (periplasm) | Glycerol [cytosol] <=> Glycerol [periplasm] | several | - | k141_332_20 (can also be spontaneous) | -
Guanine transport in via proton symport (periplasm) | Guanine [periplasm] + H+ [periplasm] => Guanine [cytosol] + H+ [cytosol] | several | - | k141_665_77 or k141_76_22 | -
Guanine transport via diffusion (periplasm) | Guanine [periplasm] <=> Guanine [cytosol] | several | - | k141_76_22 | -
H2O transport via diffusion (periplasm) | H2O [periplasm] <=> H2O [cytosol] | several | - | k141_332_20 (can also be spontaneous) | -
Mercury  Hg2  transport via diffusion  periplasm to cytoplasm | Mercury charged 2 [periplasm] => Mercury charged 2 [cytosol] | several | - | - | -
L-histidine transport via ABC system (periplasm) | ATP [cytosol] + H2O [cytosol] + L-Histidine [periplasm] => ADP [cytosol] + H+ [cytosol] + L-Histidine [cytosol] + Phosphate [cytosol] | several | 3.6.3.21 | k141_395_7 or k141_672_196 or (k141_395_7 and k141_564_44) or (k141_564_44 and k141_672_196) or (k141_568_1 and k141_568_2 and k141_568_3 and k141_568_4) | -
L-histidine reversible transport via proton symport (periplasm) | H+ [periplasm] + L-Histidine [periplasm] => H+ [cytosol] + L-Histidine [cytosol] | several | - | k141_76_46 | -
Hypoxanthine transport in via proton symport (periplasm) | H+ [periplasm] + Hypoxanthine [periplasm] => H+ [cytosol] + Hypoxanthine [cytosol] | several | - | k141_76_22 | -
Hypoxanthine transport (periplasm) | Hypoxanthine [periplasm] <=> Hypoxanthine [cytosol] | several | - | k141_76_22 | -
L-isoleucine transport via ABC system (periplasm) | ATP [cytosol] + H2O [cytosol] + L-Isoleucine [periplasm] => ADP [cytosol] + H+ [cytosol] + L-Isoleucine [cytosol] + Phosphate [cytosol] | several | - | k141_672_196 or (k141_568_1 and k141_568_2 and k141_568_3) or (k141_568_1 and k141_568_2 and k141_568_3 and k141_568_4) or (k141_568_1 and k141_568_2 and k141_568_3 and k141_568_4 and k141_568_5) | -
L-isoleucine reversible transport via proton symport (periplasm) | H+ [periplasm] + L-Isoleucine [periplasm] => H+ [cytosol] + L-Isoleucine [cytosol] | several | - | k141_665_57 | -
L-leucine transport via ABC system (periplasm) | ATP [cytosol] + H2O [cytosol] + L-Leucine [periplasm] => ADP [cytosol] + H+ [cytosol] + L-Leucine [cytosol] + Phosphate [cytosol] | several | - | k141_672_196 or (k141_568_1 and k141_568_2 and k141_568_3) or (k141_568_1 and k141_568_2 and k141_568_3 and k141_568_4) or (k141_568_1 and k141_568_2 and k141_568_3 and k141_568_4 and k141_568_5) | -
L-leucine reversible transport via proton symport (periplasm) | H+ [periplasm] + L-Leucine [periplasm] => H+ [cytosol] + L-Leucine [cytosol] | several | - | k141_665_57 | -
L-lysine transport via ABC system (periplasm) | ATP [cytosol] + H2O [cytosol] + L-Lysine [periplasm] => ADP [cytosol] + H+ [cytosol] + L-Lysine [cytosol] + Phosphate [cytosol] | several | 3.6.3.21 | k141_395_7 or (k141_193_34 and k141_564_42) or (k141_395_7 and k141_564_44) or (k141_672_196 and k141_672_197) or (k141_193_34 and k141_395_8 and k141_564_42) or (k141_395_8 and k141_564_80 and k141_672_197) or (k141_564_44 and k141_568_96 and k141_672_196) | -
Maltohexaose transport via ABC system (periplasm) | ATP [cytosol] + H2O [cytosol] + Maltohexaose [periplasm] => ADP [cytosol] + H+ [cytosol] + Maltohexaose [cytosol] + Phosphate [cytosol] | several | - | k141_295_69 and k141_484_16 | -
Maltose transport via ABC system (periplasm) | ATP [cytosol] + H2O [cytosol] + Maltose [periplasm] => ADP [cytosol] + H+ [cytosol] + Maltose [cytosol] + Phosphate [cytosol] | several | 3.6.3.19 | k141_295_69 and k141_484_16 | -
Maltose transport via PEP:Pyr PTS (periplasm) | Maltose [periplasm] + Phosphoenolpyruvate [cytosol] => Maltose 6'-phosphate [cytosol] + Pyruvate [cytosol] | several | - | k141_693_87 or (k141_568_68 and k141_693_87) | -
2-O-alpha-mannosyl-D-glycerate transport via PEP:Pyr PTS (periplasm) | 2(alpha-D-Mannosyl)-D-glycerate [periplasm] + Phosphoenolpyruvate [cytosol] => 2(alpha-D-Mannosyl-6-phosphate)-D-glycerate [cytosol] + Pyruvate [cytosol] | several | - | k141_554_22 and k141_693_87 | -
D-mannose transport via PEP:Pyr PTS (periplasm) | D-Mannose [periplasm] + Phosphoenolpyruvate [cytosol] => D-Mannose 6-phosphate [cytosol] + Pyruvate [cytosol] | several | - | (k141_76_17 and k141_76_18 and k141_76_19) or (k141_693_87 and k141_76_17 and k141_76_18 and k141_76_19) | -
Methanol reversible transport via diffusion (periplasm) | Methanol [periplasm] <=> Methanol [cytosol] | several | - | none (spontaneous) | -
L-methionine transport via ABC system (periplasm) | ATP [cytosol] + H2O [cytosol] + L-Methionine [periplasm] => ADP [cytosol] + H+ [cytosol] + L-Methionine [cytosol] + Phosphate [cytosol] | several | - | k141_568_93 or k141_672_196 or (k141_568_92 and k141_568_93) | -
Mannitol transport via PEP:Pyr PTS (periplasm) | D-Mannitol [periplasm] + Phosphoenolpyruvate [cytosol] => D-Mannitol 1-phosphate [cytosol] + Pyruvate [cytosol] | several | - | k141_693_87 or (k141_251_13 and k141_251_14 and k141_693_87) | -
Manganese (Mn+2) transport in via proton symport (periplasm) | H+ [periplasm] + Manganese [periplasm] => H+ [cytosol] + Manganese [cytosol] | several | - | k141_256_45 or (k141_564_63 and k141_564_64 and k141_564_65) | -
Ornithine transport via ABC system (periplasm) | ATP [cytosol] + H2O [cytosol] + Ornithine [periplasm] => ADP [cytosol] + H+ [cytosol] + Ornithine [cytosol] + Phosphate [cytosol] | several | 3.6.3.21 | k141_395_7 or (k141_395_7 and k141_564_44) or (k141_193_34 and k141_395_8 and k141_564_42) or (k141_395_8 and k141_564_80 and k141_672_197) or (k141_564_44 and k141_568_96 and k141_672_196) | -